AGORA2 Staphylococcus aureus subsp aureus IS 105: Histidine metabolism
Organism: Staphylococcus aureus subsp aureus IS 105
16 reactions and 15 genes.

1. ATP phosphoribosyltransferase, EC 2.4.2.17
   ATP + 5-Phospho-alpha-D-ribose 1-diphosphate => Diphosphate + 1-(5-Phosphoribosyl)-ATP  (cytosol)
   Genes: 904781.3.2055_1.peg or 904781.3.2056_2.peg

2. phosphoribosyl-ATP pyrophosphatase, EC 3.6.1.31
   H2O + 1-(5-Phosphoribosyl)-ATP => H+ + Diphosphate + 1-(5-Phosphoribosyl)-AMP  (cytosol)
   Genes: 904781.3.2048_5_4.peg

3. phosphoribosyl-AMP cyclohydrolase, EC 3.5.4.19
   H2O + 1-(5-Phosphoribosyl)-AMP => 1-(5-Phosphoribosyl)-5-[(5-phosphoribosylamino)methylideneamino]imidazole-4-carboxamide  (cytosol)
   Genes: 904781.3.2048_5_4.peg

4. 1-(5-phosphoribosyl)-5-[(5-phosphoribosylamino)methylideneamino)imidazole-4-carboxamide isomerase, EC 5.3.1.16
   1-(5-Phosphoribosyl)-5-[(5-phosphoribosylamino)methylideneamino]imidazole-4-carboxamide <=> 5-[(5-phospho-1-deoxyribulos-1-ylamino)methylideneamino]-1-(5-phosphoribosyl)imidazole-4-carboxamide  (cytosol)
   Genes: 904781.3.2050_6.peg

5. Imidazole-glycerol-3-phosphate synthase, EC 2.4.2.-
   L-glutamine + 5-[(5-phospho-1-deoxyribulos-1-ylamino)methylideneamino]-1-(5-phosphoribosyl)imidazole-4-carboxamide => 5-Amino-1-(5-Phospho-D-ribosyl)imidazole-4-carboxamide + D-erythro-1-(Imidazol-4-yl)glycerol 3-phosphate + L-glutamate + H+  (cytosol)
   Genes: 904781.3.2051_7.peg

6. imidazoleglycerol-phosphate dehydratase, EC 4.2.1.19
   D-erythro-1-(Imidazol-4-yl)glycerol 3-phosphate => H2O + 3-(Imidazol-4-yl)-2-oxopropyl phosphate  (cytosol)
   Genes: 904781.3.2052_8.peg

7. Histidinol-phosphate aminotransferase (EC 2.6.1.9)
   2-Oxoglutarate + L-Histidinol phosphate <=> L-glutamate + 3-(Imidazol-4-yl)-2-oxopropyl phosphate  (cytosol)
   Genes: 904781.3.2053_9.peg

8. histidinol-phosphatase, EC 3.1.3.15
   H2O + L-Histidinol phosphate => L-Histidinol + phosphate  (cytosol)

9. histidinol dehydrogenase, EC 1.1.1.23
   H2O + L-Histidinol + 2 NAD+ => 3 H+ + L-histidine + 2 NADH  (cytosol)
   Genes: 904781.3.2054_15.peg

10. Histidase, EC 4.3.1.3
   L-histidine => Ammonium + Urocanate  (cytosol)
   Genes: IS105_RS14820

11. Urocanase, EC 4.2.1.49
   H2O + Urocanate => 4-Imidazolone-5-propanoate  (cytosol)
   Genes: IS105_RS08660

12. Imidazolonepropionase, EC 3.5.2.7
   4-Imidazolone-5-propanoate + H2O => N-Formimidoyl-L-glutamate + H+  (cytosol)
   Genes: IS105_RS08655

13. formimidoylglutamase, EC 3.5.3.8
   N-Formimidoyl-L-glutamate + H2O + H+ => Formamide + L-glutamate  (cytosol)
   Genes: IS105_RS08670

14. L-histidinol:NAD+ oxidoreductase
   L-Histidinol + NAD+ <=> H+ + L-Histidinal + NADH  (cytosol)
   Genes: IS105_RS14620

15. L-histidinal:NAD+ oxidoreductase
   H2O + L-Histidinal + NAD+ => 2 H+ + L-histidine + NADH  (cytosol)
   Genes: IS105_RS14620

16. Imidazole Acetaldeyde Dehydrogenase, EC 1.2.1.3
   H2O + imidazole-4-acetaldehyde + NAD+ => 2 H+ + imidazol-4-ylacetate + NADH  (cytosol)
   Genes: IS105_RS08575 or IS105_RS12635

Genes: 904781.3.2055_1.peg, 904781.3.2056_2.peg, IS105_RS08670, IS105_RS14820, 904781.3.2054_15.peg, IS105_RS14620, 904781.3.2053_9.peg, 904781.3.2051_7.peg, 904781.3.2052_8.peg, IS105_RS08575, IS105_RS12635, IS105_RS08655, 904781.3.2048_5_4.peg, 904781.3.2050_6.peg, IS105_RS08660